Biosynthesis of amino acids - Corynebacterium pseudodiphtheriticum
KEGG pathway cpsp01230
Organism: Corynebacterium pseudodiphtheriticum (Prokaryotes > Bacteria > Actinomycetota > Corynebacterium)
Projected from a reference pathway through KEGG orthologs, so not all of it need apply to this organism.
Only part of this genome's gene assignments is listed here.
Class: Pathway map

This map presents a modular architecture of the biosynthesis pathways of twenty amino acids, which may be viewed as consisting of the core part and its extensions. The core part is the KEGG module for conversion of three-carbon compounds from glyceraldehyde-3P to pyruvate, together with the pathways around serine and glycine. This KEGG module is the most conserved one in the KEGG MODULE database and is found in almost all the completely sequenced genomes. The extensions are the pathways containing the reaction modules RM001, RM033, RM032, and RM002 for biosynthesis of branched-chain amino acids (left) and basic amino acids (bottom), and the pathways for biosynthesis of histidine and aromatic amino acids (top right). It is interesting to note that the so-called essential amino acids that cannot be synthesized in human and other organisms generally appear in these extensions. Furthermore, the bottom extension of basic amino acids appears to be most divergent containing multiple pathways for lysine biosynthesis and multiple gene sets for arginine biosynthesis.

Valine/isoleucine biosynthesis, pyruvate => valine / 2-oxobutanoate => isoleucine (module M00019, complete in this genome):
(1) Pyruvate => (S)-2-Acetolactate. (S)-2-Acetolactate + CO2 <=> 2 Pyruvate (R00226, EC 2.2.1.6). Catalysed by acetolactate synthase I/II/III large subunit: L9H27_04575, L9H27_08310; acetolactate synthase I/III small subunit: ilvN (L9H27_04580).
(2) (S)-2-Acetolactate <=> 3-Hydroxy-3-methyl-2-oxobutanoic acid (R05071, EC 1.1.1.86). Catalysed by ketol-acid reductoisomerase: ilvC (L9H27_04585).
(3) 3-Hydroxy-3-methyl-2-oxobutanoic acid => (R)-2,3-Dihydroxy-3-methylbutanoate. (R)-2,3-Dihydroxy-3-methylbutanoate + NADP+ <=> 3-Hydroxy-3-methyl-2-oxobutanoic acid + NADPH + H+ (R04440, EC 1.1.1.86). Catalysed by ketol-acid reductoisomerase: ilvC.
- Alternative to steps 2-3: (S)-2-Acetolactate => (R)-2,3-Dihydroxy-3-methylbutanoate. (R)-2,3-Dihydroxy-3-methylbutanoate + NADP+ <=> (S)-2-Acetolactate + NADPH + H+ (R04439, EC 1.1.1.86). Catalysed by ketol-acid reductoisomerase: ilvC.
(4) (R)-2,3-Dihydroxy-3-methylbutanoate => 3-Methyl-2-oxobutanoic acid. (R)-2,3-Dihydroxy-3-methylbutanoate <=> 3-Methyl-2-oxobutanoic acid + H2O (R04441, EC 4.2.1.9). Catalysed by dihydroxy-acid dehydratase: ilvD (L9H27_04560).
(5) 3-Methyl-2-oxobutanoic acid <=> L-Valine. L-Valine + 2-Oxoglutarate <=> 3-Methyl-2-oxobutanoic acid + L-Glutamate (R01214, EC 2.6.1.42). Catalysed by branched-chain amino acid aminotransferase: L9H27_07280.
(6) New starting compound: 2-Oxobutanoate => (S)-2-Aceto-2-hydroxybutanoate. Pyruvate + 2-Oxobutanoate <=> (S)-2-Aceto-2-hydroxybutanoate + CO2 (R08648, EC 2.2.1.6). Catalysed by acetolactate synthase I/II/III large subunit: L9H27_04575, L9H27_08310; acetolactate synthase I/III small subunit: ilvN.
(7) (S)-2-Aceto-2-hydroxybutanoate <=> (R)-3-Hydroxy-3-methyl-2-oxopentanoate (R05069, EC 1.1.1.86). Catalysed by ketol-acid reductoisomerase: ilvC.
(8) (R)-3-Hydroxy-3-methyl-2-oxopentanoate => (R)-2,3-Dihydroxy-3-methylpentanoate. (R)-2,3-Dihydroxy-3-methylpentanoate + NADP+ <=> (R)-3-Hydroxy-3-methyl-2-oxopentanoate + NADPH + H+ (R05068, EC 1.1.1.86). Catalysed by ketol-acid reductoisomerase: ilvC.
(9) (R)-2,3-Dihydroxy-3-methylpentanoate => (S)-3-Methyl-2-oxopentanoic acid. (R)-2,3-Dihydroxy-3-methylpentanoate <=> (S)-3-Methyl-2-oxopentanoic acid + H2O (R05070, EC 4.2.1.9). Catalysed by dihydroxy-acid dehydratase: ilvD.
(10) (S)-3-Methyl-2-oxopentanoic acid <=> L-Isoleucine. L-Isoleucine + 2-Oxoglutarate <=> (S)-3-Methyl-2-oxopentanoic acid + L-Glutamate (R02199, EC 2.6.1.42). Catalysed by branched-chain amino acid aminotransferase: L9H27_07280.

Lysine biosynthesis, succinyl-DAP pathway, aspartate => lysine (module M00016, complete in this genome):
(1) L-Aspartate => 4-Phospho-L-aspartate. ATP + L-Aspartate <=> ADP + 4-Phospho-L-aspartate (R00480, EC 2.7.2.4). Catalysed by aspartate kinase: L9H27_09495.
(2) 4-Phospho-L-aspartate => L-Aspartate 4-semialdehyde. L-Aspartate 4-semialdehyde + Orthophosphate + NADP+ <=> 4-Phospho-L-aspartate + NADPH + H+ (R02291, EC 1.2.1.11). Catalysed by aspartate-semialdehyde dehydrogenase: L9H27_09490.
(3) L-Aspartate 4-semialdehyde => (2S,4S)-4-Hydroxy-2,3,4,5-tetrahydrodipicolinate. L-Aspartate 4-semialdehyde + Pyruvate <=> (2S,4S)-4-Hydroxy-2,3,4,5-tetrahydrodipicolinate + H2O (R10147, EC 4.3.3.7). Catalysed by 4-hydroxy-tetrahydrodipicolinate synthase: dapA (L9H27_06270), L9H27_06805.
(4) (2S,4S)-4-Hydroxy-2,3,4,5-tetrahydrodipicolinate => 2,3,4,5-Tetrahydrodipicolinate. 2,3,4,5-Tetrahydrodipicolinate + NAD+ + H2O <=> (2S,4S)-4-Hydroxy-2,3,4,5-tetrahydrodipicolinate + NADH + H+ (R04198, EC 1.17.1.8). Catalysed by 4-hydroxy-tetrahydrodipicolinate reductase: dapB (L9H27_06280). Alternatively: 2,3,4,5-Tetrahydrodipicolinate + NADP+ + H2O <=> (2S,4S)-4-Hydroxy-2,3,4,5-tetrahydrodipicolinate + NADPH + H+ (R04199, EC 1.17.1.8). Catalysed by 4-hydroxy-tetrahydrodipicolinate reductase: dapB.
(5) 2,3,4,5-Tetrahydrodipicolinate => N-Succinyl-2-L-amino-6-oxoheptanedioate. Succinyl-CoA + 2,3,4,5-Tetrahydrodipicolinate + H2O <=> CoA + N-Succinyl-2-L-amino-6-oxoheptanedioate (R04365, EC 2.3.1.117). Catalysed by 2,3,4,5-tetrahydropyridine-2,6-dicarboxylate N-succinyltransferase: dapD (L9H27_04095).
(6) N-Succinyl-2-L-amino-6-oxoheptanedioate => N-Succinyl-LL-2,6-diaminoheptanedioate. N-Succinyl-LL-2,6-diaminoheptanedioate + 2-Oxoglutarate <=> N-Succinyl-2-L-amino-6-oxoheptanedioate + L-Glutamate (R04475, EC 2.6.1.17). Catalysed by acetylornithine/N-succinyldiaminopimelate aminotransferase: L9H27_04980.
(7) N-Succinyl-LL-2,6-diaminoheptanedioate => LL-2,6-Diaminoheptanedioate. N-Succinyl-LL-2,6-diaminoheptanedioate + H2O <=> Succinate + LL-2,6-Diaminoheptanedioate (R02734, EC 3.5.1.18). Catalysed by succinyl-diaminopimelate desuccinylase: dapE (L9H27_04105).
(8) LL-2,6-Diaminoheptanedioate <=> meso-2,6-Diaminoheptanedioate (R02735, EC 5.1.1.7). Catalysed by diaminopimelate epimerase: dapF (L9H27_06170).
(9) meso-2,6-Diaminoheptanedioate => L-Lysine. meso-2,6-Diaminoheptanedioate <=> L-Lysine + CO2 (R00451, EC 4.1.1.20). Catalysed by diaminopimelate decarboxylase: lysA (L9H27_04255).

Methionine biosynthesis, aspartate => homoserine => methionine (module M00017, complete in this genome):
(1) L-Aspartate => 4-Phospho-L-aspartate. Reaction R00480 (L9H27_09495), as in step 1 of module M00016.
(2) 4-Phospho-L-aspartate => L-Aspartate 4-semialdehyde. Reaction R02291 (L9H27_09490), as in step 2 of module M00016.
(3) L-Aspartate 4-semialdehyde => L-Homoserine. L-Homoserine + NAD+ <=> L-Aspartate 4-semialdehyde + NADH + H+ (R01773, EC 1.1.1.3). Catalysed by homoserine dehydrogenase: L9H27_04260. Alternatively: L-Homoserine + NADP+ <=> L-Aspartate 4-semialdehyde + NADPH + H+ (R01775, EC 1.1.1.3). Catalysed by homoserine dehydrogenase: L9H27_04260.
(4) L-Homoserine => O-Succinyl-L-homoserine. Succinyl-CoA + L-Homoserine <=> CoA + O-Succinyl-L-homoserine (R01777, EC 2.3.1.46). Catalysed by homoserine O-acetyltransferase/O-succinyltransferase: L9H27_08150.
(5) O-Succinyl-L-homoserine => L-Cystathionine. O-Succinyl-L-homoserine + L-Cysteine <=> L-Cystathionine + Succinate (R03260, EC 2.5.1.48). Catalysed by cystathionine gamma-synthase: L9H27_02560.
(6) From the product of step 3: L-Homoserine => O-Phospho-L-homoserine. ATP + L-Homoserine <=> ADP + O-Phospho-L-homoserine (R01771, EC 2.7.1.39). Catalysed by homoserine kinase: thrB (L9H27_04265).
(7) O-Phospho-L-homoserine => L-Cystathionine. Reaction R13363.
(8) L-Cystathionine => L-Homocysteine. L-Cystathionine + H2O <=> L-Homocysteine + Ammonia + Pyruvate (R01286, EC 4.4.1.13). Catalysed by cysteine-S-conjugate beta-lyase: L9H27_07905.
(9) L-Homocysteine => L-Methionine. 5-Methyltetrahydropteroyltri-L-glutamate + L-Homocysteine <=> Tetrahydropteroyltri-L-glutamate + L-Methionine (R04405, EC 2.1.1.14). Catalysed by 5-methyltetrahydropteroyltriglutamate--homocysteine methyltransferase: metE (L9H27_00100).

Histidine biosynthesis, PRPP => histidine (module M00026, complete in this genome):
(1) 5-Phospho-alpha-D-ribose 1-diphosphate => 1-(5-Phospho-D-ribosyl)-ATP. 1-(5-Phospho-D-ribosyl)-ATP + Diphosphate <=> ATP + 5-Phospho-alpha-D-ribose 1-diphosphate (R01071, EC 2.4.2.17). Catalysed by ATP phosphoribosyltransferase: hisG (L9H27_05320).
(2) 1-(5-Phospho-D-ribosyl)-ATP => Phosphoribosyl-AMP. 1-(5-Phospho-D-ribosyl)-ATP + H2O <=> Phosphoribosyl-AMP + Diphosphate (R04035, EC 3.6.1.31). Catalysed by phosphoribosyl-ATP pyrophosphohydrolase: L9H27_05325.
(3) Phosphoribosyl-AMP => 5-(5-Phospho-D-ribosylaminoformimino)-1-(5-phosphoribosyl)-imidazole-4-carboxamide. Phosphoribosyl-AMP + H2O <=> 5-(5-Phospho-D-ribosylaminoformimino)-1-(5-phosphoribosyl)-imidazole-4-carboxamide (R04037, EC 3.5.4.19). Catalysed by phosphoribosyl-AMP cyclohydrolase: hisI (L9H27_06690).
(4) 5-(5-Phospho-D-ribosylaminoformimino)-1-(5-phosphoribosyl)-imidazole-4-carboxamide <=> N-(5'-Phospho-D-1'-ribulosylformimino)-5-amino-1-(5''-phospho-D-ribosyl)-4-imidazolecarboxamide (R04640, EC 5.3.1.16). Catalysed by phosphoribosyl isomerase A: priA (L9H27_06705).
(5) N-(5'-Phospho-D-1'-ribulosylformimino)-5-amino-1-(5''-phospho-D-ribosyl)-4-imidazolecarboxamide => D-erythro-1-(Imidazol-4-yl)glycerol 3-phosphate. N-(5'-Phospho-D-1'-ribulosylformimino)-5-amino-1-(5''-phospho-D-ribosyl)-4-imidazolecarboxamide + L-Glutamine <=> D-erythro-1-(Imidazol-4-yl)glycerol 3-phosphate + 1-(5'-Phosphoribosyl)-5-amino-4-imidazolecarboxamide + L-Glutamate (R04558, EC 4.3.2.10). Catalysed by imidazole glycerol-phosphate synthase subunit HisF: hisF (L9H27_06695); imidazole glycerol-phosphate synthase subunit HisH: hisH (L9H27_06710).
(6) D-erythro-1-(Imidazol-4-yl)glycerol 3-phosphate => 3-(Imidazol-4-yl)-2-oxopropyl phosphate. D-erythro-1-(Imidazol-4-yl)glycerol 3-phosphate <=> 3-(Imidazol-4-yl)-2-oxopropyl phosphate + H2O (R03457, EC 4.2.1.19). Catalysed by imidazoleglycerol-phosphate dehydratase: hisB (L9H27_06725).
(7) 3-(Imidazol-4-yl)-2-oxopropyl phosphate => L-Histidinol phosphate. L-Histidinol phosphate + 2-Oxoglutarate <=> 3-(Imidazol-4-yl)-2-oxopropyl phosphate + L-Glutamate (R03243, EC 2.6.1.9). Catalysed by histidinol-phosphate aminotransferase: hisC (L9H27_00650), L9H27_06730, hisC (L9H27_08320).
(8) L-Histidinol phosphate => L-Histidinol. L-Histidinol phosphate + H2O <=> L-Histidinol + Orthophosphate (R03013, EC 3.1.3.15). Catalysed by histidinol-phosphatase: hisN (L9H27_03125).
(9) L-Histidinol => L-Histidinal. L-Histidinol + NAD+ <=> L-Histidinal + NADH + H+ (R03012, EC 1.1.1.23). Catalysed by histidinol dehydrogenase: hisD (L9H27_06735).
(10) L-Histidinal => L-Histidine. L-Histidinal + H2O + NAD+ <=> L-Histidine + NADH + H+ (R01163, EC 1.1.1.23). Catalysed by histidinol dehydrogenase: hisD.

Tryptophan biosynthesis, chorismate => tryptophan (module M00023, complete in this genome):
(1) Chorismate => Anthranilate. Chorismate + Ammonia <=> Anthranilate + Pyruvate + H2O (R00985, EC 4.1.3.27). Catalysed by anthranilate synthase component I: L9H27_10635; anthranilate synthase component II: L9H27_10640. Alternatively: Chorismate + L-Glutamine <=> Anthranilate + Pyruvate + L-Glutamate (R00986, EC 4.1.3.27). Catalysed by anthranilate synthase component I: L9H27_10635; anthranilate synthase component II: L9H27_10640.
(2) Anthranilate => N-(5-Phospho-D-ribosyl)anthranilate. N-(5-Phospho-D-ribosyl)anthranilate + Diphosphate <=> Anthranilate + 5-Phospho-alpha-D-ribose 1-diphosphate (R01073, EC 2.4.2.18). Catalysed by anthranilate phosphoribosyltransferase: trpD (L9H27_10645).
(3) N-(5-Phospho-D-ribosyl)anthranilate <=> 1-(2-Carboxyphenylamino)-1-deoxy-D-ribulose 5-phosphate (R03509, EC 5.3.1.24). Catalysed by indole-3-glycerol phosphate synthase / phosphoribosylanthranilate isomerase: trpCF (L9H27_10650); phosphoribosyl isomerase A: priA.
(4) 1-(2-Carboxyphenylamino)-1-deoxy-D-ribulose 5-phosphate => Indoleglycerol phosphate. 1-(2-Carboxyphenylamino)-1-deoxy-D-ribulose 5-phosphate <=> Indoleglycerol phosphate + CO2 + H2O (R03508, EC 4.1.1.48). Catalysed by indole-3-glycerol phosphate synthase: L9H27_06680; indole-3-glycerol phosphate synthase / phosphoribosylanthranilate isomerase: trpCF.
(5) Indoleglycerol phosphate => L-Tryptophan. L-Serine + Indoleglycerol phosphate <=> L-Tryptophan + D-Glyceraldehyde 3-phosphate + H2O (R02722, EC 4.2.1.20). Catalysed by tryptophan synthase alpha chain: trpA (L9H27_10660); tryptophan synthase beta chain: trpB (L9H27_10655).

Glycolysis, core module involving three-carbon compounds (module M00002, complete in this genome):
(1) Glycerone phosphate <=> D-Glyceraldehyde 3-phosphate. D-Glyceraldehyde 3-phosphate <=> Glycerone phosphate (R01015, EC 5.3.1.1). Catalysed by triosephosphate isomerase (TIM): tpiA (L9H27_05575).
(2) D-Glyceraldehyde 3-phosphate <=> 3-Phospho-D-glyceroyl phosphate. D-Glyceraldehyde 3-phosphate + Orthophosphate + NAD+ <=> 3-Phospho-D-glyceroyl phosphate + NADH + H+ (R01061, EC 1.2.1.12). Catalysed by glyceraldehyde 3-phosphate dehydrogenase (phosphorylating): L9H27_03710, gap (L9H27_05585).
(3) 3-Phospho-D-glyceroyl phosphate <=> 3-Phospho-D-glycerate. ATP + 3-Phospho-D-glycerate <=> ADP + 3-Phospho-D-glyceroyl phosphate (R01512, EC 2.7.2.3). Catalysed by phosphoglycerate kinase: L9H27_05580.
(4) 3-Phospho-D-glycerate <=> 2-Phospho-D-glycerate. 2-Phospho-D-glycerate <=> 3-Phospho-D-glycerate (R01518, EC 5.4.2.11). Catalysed by 2,3-bisphosphoglycerate-dependent phosphoglycerate mutase: L9H27_09150.
(5) 2-Phospho-D-glycerate <=> Phosphoenolpyruvate. 2-Phospho-D-glycerate <=> Phosphoenolpyruvate + H2O (R00658, EC 4.2.1.11). Catalysed by enolase 1/2/3: eno (L9H27_03820).
(6) Phosphoenolpyruvate => Pyruvate. ATP + Pyruvate <=> ADP + Phosphoenolpyruvate (R00200, EC 2.7.1.40). Catalysed by pyruvate kinase: pyk (L9H27_06670).

Ornithine biosynthesis, glutamate => ornithine (module M00028, complete in this genome):
(1) L-Glutamate => N-Acetyl-L-glutamate. Acetyl-CoA + L-Glutamate <=> CoA + N-Acetyl-L-glutamate (R00259, EC 2.3.1.1). Catalysed by glutamate N-acetyltransferase / amino-acid N-acetyltransferase: argJ (L9H27_04970); N-acetylglutamate synthase: L9H27_01595.
(2) N-Acetyl-L-glutamate => N-Acetyl-L-glutamate 5-phosphate. ATP + N-Acetyl-L-glutamate <=> ADP + N-Acetyl-L-glutamate 5-phosphate (R02649, EC 2.7.2.8). Catalysed by acetylglutamate kinase: argB (L9H27_04975).
(3) N-Acetyl-L-glutamate 5-phosphate => N-Acetyl-L-glutamate 5-semialdehyde. N-Acetyl-L-glutamate 5-semialdehyde + Orthophosphate + NADP+ <=> N-Acetyl-L-glutamate 5-phosphate + NADPH + H+ (R03443, EC 1.2.1.38). Catalysed by N-acetyl-gamma-glutamyl-phosphate reductase: argC (L9H27_04965).
(4) N-Acetyl-L-glutamate 5-semialdehyde => N-Acetylornithine. N-Acetylornithine + 2-Oxoglutarate <=> N-Acetyl-L-glutamate 5-semialdehyde + L-Glutamate (R02283, EC 2.6.1.11). Catalysed by acetylornithine/N-succinyldiaminopimelate aminotransferase: L9H27_04980.
(5) N-Acetylornithine => L-Ornithine. N-Acetylornithine + L-Glutamate <=> L-Ornithine + N-Acetyl-L-glutamate (R02282, EC 2.3.1.35). Catalysed by glutamate N-acetyltransferase / amino-acid N-acetyltransferase: argJ.

Serine biosynthesis, glycerate-3P => serine (module M00020, complete in this genome):
(1) 3-Phospho-D-glycerate <=> 3-Phosphonooxypyruvate. 3-Phospho-D-glycerate + NAD+ <=> 3-Phosphonooxypyruvate + NADH + H+ (R01513, EC 1.1.1.95). Catalysed by D-3-phosphoglycerate dehydrogenase / 2-oxoglutarate reductase: serA (L9H27_04595).
(2) 3-Phosphonooxypyruvate <=> O-Phospho-L-serine. O-Phospho-L-serine + 2-Oxoglutarate <=> 3-Phosphonooxypyruvate + L-Glutamate (R04173, EC 2.6.1.52). Catalysed by phosphoserine aminotransferase: serC (L9H27_03300).
(3) O-Phospho-L-serine => L-Serine. O-Phospho-L-serine + H2O <=> L-Serine + Orthophosphate (R00582, EC 3.1.3.3). Catalysed by phosphoserine phosphatase: serB (L9H27_02275).

Citrate cycle, first carbon oxidation, oxaloacetate => 2-oxoglutarate (module M00010, complete in this genome):
(1) Oxaloacetate + Acetyl-CoA => Citrate. Citrate + CoA <=> Acetyl-CoA + H2O + Oxaloacetate (R00351, EC 2.3.3.1, 2.3.3.5). Catalysed by citrate synthase: L9H27_03305; 2-methylcitrate synthase: L9H27_03345.
(2) Citrate => Isocitrate. Citrate <=> cis-Aconitate + H2O (R01325, EC 4.2.1.3). Catalysed by aconitate hydratase A / 2-methylisocitrate dehydratase: can (L9H27_05415). Then: Isocitrate <=> cis-Aconitate + H2O (R01900, EC 4.2.1.3). Catalysed by aconitate hydratase A / 2-methylisocitrate dehydratase: can. Alternatively: Citrate <=> Isocitrate (R01324, EC 4.2.1.3). Catalysed by aconitate hydratase A / 2-methylisocitrate dehydratase: can.
(3) Isocitrate => 2-Oxoglutarate. Isocitrate + NADP+ <=> Oxalosuccinate + NADPH + H+ (R01899, EC 1.1.1.42). Catalysed by isocitrate dehydrogenase: L9H27_08140. Then: Oxalosuccinate <=> 2-Oxoglutarate + CO2 (R00268, EC 1.1.1.42). Catalysed by isocitrate dehydrogenase: L9H27_08140. Alternatively: Isocitrate + NADP+ <=> 2-Oxoglutarate + CO2 + NADPH + H+ (R00267, EC 1.1.1.42). Catalysed by isocitrate dehydrogenase: L9H27_08140.

Proline biosynthesis, glutamate => proline (module M00015, complete in this genome):
(1) L-Glutamate => L-Glutamyl 5-phosphate. ATP + L-Glutamate <=> ADP + L-Glutamyl 5-phosphate (R00239, EC 2.7.2.11). Catalysed by glutamate 5-kinase: proB (L9H27_02710).
(2) L-Glutamyl 5-phosphate => L-Glutamate 5-semialdehyde. L-Glutamate 5-semialdehyde + Orthophosphate + NADP+ <=> L-Glutamyl 5-phosphate + NADPH + H+ (R03313, EC 1.2.1.41). Catalysed by glutamate-5-semialdehyde dehydrogenase: L9H27_02720.
(3) L-Glutamate 5-semialdehyde => (S)-1-Pyrroline-5-carboxylate. L-Glutamate 5-semialdehyde <=> (S)-1-Pyrroline-5-carboxylate + H2O (R03314). Non-enzymatic.
(4) (S)-1-Pyrroline-5-carboxylate => L-Proline. L-Proline + NADP+ <=> (S)-1-Pyrroline-5-carboxylate + NADPH + H+ (R01251, EC 1.5.1.2). Catalysed by pyrroline-5-carboxylate reductase: proC (L9H27_09120).

Arginine biosynthesis, ornithine => arginine (module M00844, complete in this genome):
(1) Carbamoyl phosphate + L-Ornithine => L-Citrulline. Carbamoyl phosphate + L-Ornithine <=> Orthophosphate + L-Citrulline (R01398, EC 2.1.3.3). Catalysed by ornithine carbamoyltransferase: argF (L9H27_04985).
(2) L-Citrulline + L-Aspartate => N-(L-Arginino)succinate. ATP + L-Citrulline + L-Aspartate <=> AMP + Diphosphate + N-(L-Arginino)succinate (R01954, EC 6.3.4.5). Catalysed by argininosuccinate synthase: L9H27_04995.
(3) N-(L-Arginino)succinate => L-Arginine + Fumarate. N-(L-Arginino)succinate <=> Fumarate + L-Arginine (R01086, EC 4.3.2.1). Catalysed by argininosuccinate lyase: argH (L9H27_05000).

Cysteine biosynthesis, serine => cysteine (module M00021, complete in this genome):
(1) L-Serine => O-Acetyl-L-serine. L-Serine + Acetyl-CoA <=> O-Acetyl-L-serine + CoA (R00586, EC 2.3.1.30). Catalysed by serine O-acetyltransferase: cysE (L9H27_02165).
(2) O-Acetyl-L-serine + Hydrogen sulfide => L-Cysteine. O-Acetyl-L-serine + Hydrogen sulfide <=> L-Cysteine + Acetate (R00897, EC 2.5.1.47). Catalysed by cysteine synthase: cysK (L9H27_02170).

Shikimate pathway, phosphoenolpyruvate + erythrose-4P => chorismate (module M00022, partly present):
(1) Phosphoenolpyruvate + D-Erythrose 4-phosphate => 2-Dehydro-3-deoxy-D-arabino-heptonate 7-phosphate. Phosphoenolpyruvate + D-Erythrose 4-phosphate + H2O <=> 2-Dehydro-3-deoxy-D-arabino-heptonate 7-phosphate + Orthophosphate (R01826, EC 2.5.1.54). Catalysed by 3-deoxy-7-phosphoheptulonate synthase: L9H27_07190.
(2) 2-Dehydro-3-deoxy-D-arabino-heptonate 7-phosphate => 3-Dehydroquinate. 2-Dehydro-3-deoxy-D-arabino-heptonate 7-phosphate <=> 3-Dehydroquinate + Orthophosphate (R03083, EC 4.2.3.4). Catalysed by 3-dehydroquinate synthase: aroB (L9H27_05765).
(3) 3-Dehydroquinate => 3-Dehydroshikimate. 3-Dehydroquinate <=> 3-Dehydroshikimate + H2O (R03084, EC 4.2.1.10). Catalysed by 3-dehydroquinate dehydratase II: aroQ (L9H27_05760).
(4) 3-Dehydroshikimate => Shikimate. Reaction R02413.
(5) Shikimate => Shikimate 3-phosphate. ATP + Shikimate <=> ADP + Shikimate 3-phosphate (R02412, EC 2.7.1.71). Catalysed by shikimate kinase: L9H27_05770.
(6) Shikimate 3-phosphate => 5-O-(1-Carboxyvinyl)-3-phosphoshikimate. Phosphoenolpyruvate + Shikimate 3-phosphate <=> Orthophosphate + 5-O-(1-Carboxyvinyl)-3-phosphoshikimate (R03460, EC 2.5.1.19). Catalysed by 3-phosphoshikimate 1-carboxyvinyltransferase: aroA (L9H27_02940).
(7) 5-O-(1-Carboxyvinyl)-3-phosphoshikimate => Chorismate. 5-O-(1-Carboxyvinyl)-3-phosphoshikimate <=> Chorismate + Orthophosphate (R01714, EC 4.2.3.5). Catalysed by chorismate synthase: aroC (L9H27_05775).

Phenylalanine biosynthesis, chorismate => phenylpyruvate => phenylalanine (module M00024, partly present):
(1) Chorismate <=> Prephenate (R01715, EC 5.4.99.5). Catalysed by chorismate mutase: L9H27_03420.
(2) Prephenate => Phenylpyruvate. Prephenate <=> Phenylpyruvate + H2O + CO2 (R01373, EC 4.2.1.51). Catalysed by prephenate dehydratase: pheA (L9H27_09785).
(3) Phenylpyruvate => L-Phenylalanine. L-Phenylalanine + 2-Oxoglutarate <=> Phenylpyruvate + L-Glutamate (R00694, EC 2.6.1.9). Catalysed by histidinol-phosphate aminotransferase: hisC, L9H27_06730.

Tyrosine biosynthesis, chorismate => HPP => tyrosine (module M00025, partly present):
(1) Chorismate => Prephenate. Reaction R01715 (L9H27_03420), as in step 1 of module M00024.
(2) Prephenate => 3-(4-Hydroxyphenyl)pyruvate. Prephenate + NAD+ <=> 3-(4-Hydroxyphenyl)pyruvate + CO2 + NADH + H+ (R01728, EC 1.3.1.12). Catalysed by prephenate dehydrogenase: L9H27_01140.
(3) 3-(4-Hydroxyphenyl)pyruvate => L-Tyrosine. L-Tyrosine + 2-Oxoglutarate <=> 3-(4-Hydroxyphenyl)pyruvate + L-Glutamate (R00734, EC 2.6.1.9). Catalysed by histidinol-phosphate aminotransferase: hisC, L9H27_06730.

Pentose phosphate pathway, non-oxidative phase, fructose-6P => ribose-5P (module M00007, partly present):
(1) D-Fructose 6-phosphate + D-Glyceraldehyde 3-phosphate <=> D-Erythrose 4-phosphate + D-Xylulose 5-phosphate. Reaction R01067.
(2) D-Erythrose 4-phosphate + D-Fructose 6-phosphate <=> Sedoheptulose 7-phosphate + D-Glyceraldehyde 3-phosphate. Sedoheptulose 7-phosphate + D-Glyceraldehyde 3-phosphate <=> D-Erythrose 4-phosphate + D-Fructose 6-phosphate (R08575, EC 2.2.1.2). Catalysed by transaldolase: tal (L9H27_05550).
(3) Sedoheptulose 7-phosphate + D-Glyceraldehyde 3-phosphate <=> D-Ribose 5-phosphate + D-Xylulose 5-phosphate. Reaction R01641.
(4) D-Xylulose 5-phosphate <=> D-Ribulose 5-phosphate. D-Ribulose 5-phosphate <=> D-Xylulose 5-phosphate (R01529, EC 5.1.3.1). Catalysed by ribulose-phosphate 3-epimerase: rpe (L9H27_05635).
(5) D-Ribulose 5-phosphate <=> D-Ribose 5-phosphate. D-Ribose 5-phosphate <=> D-Ribulose 5-phosphate (R01056, EC 5.3.1.6). Catalysed by ribose 5-phosphate isomerase B: L9H27_02585.

Isoleucine biosynthesis, pyruvate => 2-oxobutanoate (module M00535, partly present):
(1) Pyruvate => (R)-2-Methylmalate. Reaction R07399.
(2) (R)-2-Methylmalate => 2-Methylmaleate. (R)-2-Methylmalate <=> 2-Methylmaleate + H2O (R03896, EC 4.2.1.35). Catalysed by 3-isopropylmalate/(R)-2-methylmalate dehydratase large subunit: leuC (L9H27_04695); 3-isopropylmalate/(R)-2-methylmalate dehydratase small subunit: leuD (L9H27_04700).
(3) 2-Methylmaleate => D-erythro-3-Methylmalate. 2-Methylmaleate + H2O <=> D-erythro-3-Methylmalate (R03898, EC 4.2.1.35). Catalysed by 3-isopropylmalate/(R)-2-methylmalate dehydratase large subunit: leuC; 3-isopropylmalate/(R)-2-methylmalate dehydratase small subunit: leuD.
(4) D-erythro-3-Methylmalate => 2-Oxobutanoate. 2-Oxobutanoate + CO2 + NADH + H+ <=> D-erythro-3-Methylmalate + NAD+ (R00994, EC 1.1.1.85). Catalysed by 3-isopropylmalate dehydrogenase: L9H27_04615.

Formaldehyde assimilation, ribulose monophosphate pathway (module M00345, partly present):
(1) D-Ribulose 5-phosphate + Formaldehyde <=> D-arabino-Hex-3-ulose 6-phosphate. Reaction R05338.
(2) D-arabino-Hex-3-ulose 6-phosphate <=> D-Fructose 6-phosphate. Reaction R05339.
(3) D-Fructose 6-phosphate <=> D-Fructose 1,6-bisphosphate. ATP + D-Fructose 6-phosphate <=> ADP + D-Fructose 1,6-bisphosphate (R00756, EC 2.7.1.11). Catalysed by ATP-dependent phosphofructokinase / diphosphate-dependent phosphofructokinase: L9H27_04525.
(4) D-Fructose 1,6-bisphosphate <=> D-Glyceraldehyde 3-phosphate. D-Fructose 1,6-bisphosphate <=> Glycerone phosphate + D-Glyceraldehyde 3-phosphate (R01068, EC 4.1.2.13). Catalysed by fructose-bisphosphate aldolase, class II: fbaA (L9H27_01540).

Further reactions:
- L-Threonine => 2-Oxobutanoate. L-Threonine <=> 2-Oxobutanoate + Ammonia (R00996, EC 4.3.1.19). Catalysed by threonine dehydratase: ilvA (L9H27_06845).
- L-Methionine => S-Adenosyl-L-methionine. Orthophosphate + Diphosphate + S-Adenosyl-L-methionine <=> ATP + L-Methionine + H2O (R00177, EC 2.5.1.6). Catalysed by S-adenosylmethionine synthetase: metK (L9H27_05655).
- O-Phospho-L-homoserine => L-Threonine. O-Phospho-L-homoserine + H2O <=> L-Threonine + Orthophosphate (R01466, EC 4.2.3.1). Catalysed by threonine synthase: thrC (L9H27_07340).
- L-Arogenate => L-Phenylalanine. L-Arogenate <=> L-Phenylalanine + H2O + CO2 (R00691, EC 4.2.1.51). Catalysed by prephenate dehydratase: pheA.
- L-Serine + L-Homocysteine => L-Cystathionine. L-Serine + L-Homocysteine <=> L-Cystathionine + H2O (R01290, EC 4.2.1.22). Catalysed by cystathionine beta-synthase: L9H27_10345.
- D-Ribose 5-phosphate => 5-Phospho-alpha-D-ribose 1-diphosphate. ATP + D-Ribose 5-phosphate <=> AMP + 5-Phospho-alpha-D-ribose 1-diphosphate (R01049, EC 2.7.6.1). Catalysed by ribose-phosphate pyrophosphokinase: L9H27_03760.
- Pyruvate => Oxaloacetate. ATP + Pyruvate + HCO3- <=> ADP + Orthophosphate + Oxaloacetate (R00344, EC 6.4.1.1). Catalysed by pyruvate carboxylase: L9H27_08060.
- 3-Methyl-2-oxobutanoic acid => alpha-Isopropylmalate. alpha-Isopropylmalate + CoA <=> Acetyl-CoA + 3-Methyl-2-oxobutanoic acid + H2O (R01213, EC 2.3.3.13). Catalysed by 2-isopropylmalate synthase: leuA (L9H27_09500).
- alpha-Isopropylmalate => (2R,3S)-3-Isopropylmalate. (2R,3S)-3-Isopropylmalate <=> alpha-Isopropylmalate (R10170, EC 4.2.1.33). Catalysed by 3-isopropylmalate/(R)-2-methylmalate dehydratase large subunit: leuC; 3-isopropylmalate/(R)-2-methylmalate dehydratase small subunit: leuD.
- (2R,3S)-3-Isopropylmalate => 4-Methyl-2-oxopentanoate. (2R,3S)-3-Isopropylmalate + NAD+ <=> 4-Methyl-2-oxopentanoate + CO2 + NADH + H+ (R10052, EC 1.1.1.85). Catalysed by 3-isopropylmalate dehydrogenase: L9H27_04615.
- L-Aspartate => L-Asparagine. ATP + L-Aspartate + L-Glutamine + H2O <=> AMP + Diphosphate + L-Asparagine + L-Glutamate (R00578, EC 6.3.5.4). Catalysed by asparagine synthase (glutamine-hydrolysing): asnB (L9H27_07260).
- L-Glutamate => L-Glutamine. ATP + L-Glutamate + Ammonia <=> ADP + Orthophosphate + L-Glutamine (R00253, EC 6.3.1.2). Catalysed by glutamine synthetase: glnA (L9H27_03740), glnA (L9H27_03990), L9H27_07360.
- Glycine <=> L-Serine. 5,10-Methylenetetrahydrofolate + Glycine + H2O <=> Tetrahydrofolate + L-Serine (R00945, EC 2.1.2.1). Catalysed by glycine hydroxymethyltransferase: L9H27_03885.
- L-Serine => Pyruvate. L-Serine <=> Pyruvate + Ammonia (R00220, EC 4.3.1.17, 4.3.1.19). Catalysed by L-serine dehydratase: L9H27_05820; threonine dehydratase: ilvA.
- L-Ornithine => L-Proline. L-Ornithine <=> L-Proline + Ammonia (R00671, EC 4.3.1.12). Catalysed by ornithine cyclodeaminase: L9H27_04950.
- 2-Oxoglutarate <=> L-Glutamate. L-Alanine + 2-Oxoglutarate <=> Pyruvate + L-Glutamate (R00258, EC 2.6.1.2). Catalysed by alanine-synthesizing transaminase: L9H27_01415.
- (S)-1-Pyrroline-5-carboxylate => L-Proline. L-Proline + NAD+ <=> (S)-1-Pyrroline-5-carboxylate + NADH + H+ (R01248, EC 1.5.1.2). Catalysed by pyrroline-5-carboxylate reductase: proC.
- O-Phospho-L-serine => L-Cysteine. O-Phospho-L-serine + Hydrogen sulfide <=> L-Cysteine + Orthophosphate (R07274, EC 2.5.1.47). Catalysed by cysteine synthase: cysK.
- L-Histidinol => L-Histidine. L-Histidinol + 2 NAD+ + H2O <=> L-Histidine + 2 NADH + 2 H+ (R01158, EC 1.1.1.23). Catalysed by histidinol dehydrogenase: hisD.
- L-Leucine <=> 4-Methyl-2-oxopentanoate. L-Leucine + 2-Oxoglutarate <=> 4-Methyl-2-oxopentanoate + L-Glutamate (R01090, EC 2.6.1.42). Catalysed by branched-chain amino acid aminotransferase: L9H27_07280.

Modules complete in this genome:
- Valine/isoleucine biosynthesis, pyruvate => valine / 2-oxobutanoate => isoleucine (M00019)
- Serine biosynthesis, glycerate-3P => serine (M00020)
- Cysteine biosynthesis, serine => cysteine (M00021)
- Tryptophan biosynthesis, chorismate => tryptophan (M00023)
- Histidine biosynthesis, PRPP => histidine (M00026)
- Ornithine biosynthesis, glutamate => ornithine (M00028)
- Citrate cycle, first carbon oxidation, oxaloacetate => 2-oxoglutarate (M00010)
- Glycolysis, core module involving three-carbon compounds (M00002)
- PRPP biosynthesis, ribose-5P => PRPP (M00005)
- Proline biosynthesis, glutamate => proline (M00015)
- Lysine biosynthesis, succinyl-DAP pathway, aspartate => lysine (M00016)
- Methionine biosynthesis, aspartate => homoserine => methionine (M00017)
- Threonine biosynthesis, aspartate => homoserine => threonine (M00018)
- Isoleucine biosynthesis, threonine => 2-oxobutanoate => isoleucine (M00570)
- Leucine biosynthesis, 2-oxoisovalerate => 2-oxoisocaproate (M00432)
- Arginine biosynthesis, ornithine => arginine (M00844)
